A KEGG organism pathway
Organism: Staphylococcus aureus subsp. aureus ST398 (MRSA) (Prokaryotes > Bacteria > Bacilli > Staphylococcus)
Genes are placed on KEGG's reference pathway by orthology. The organism may not use every step.

Reaction sequence 1
Step 1: Nitrate <=> Nitrite. Nitrite + Acceptor + H2O <=> Nitrate + Reduced acceptor (R00798, EC 1.7.99.-). Catalysed by nitrate reductase / nitrite oxidoreductase, alpha subunit: SAPIG2450; nitrate reductase / nitrite oxidoreductase, beta subunit: narH (SAPIG2449); nitrate reductase gamma subunit: narI (SAPIG2447).
Step 2: Nitrite => Ammonia. Ammonia + 3 NAD+ + 2 H2O <=> Nitrite + 3 NADH + 3 H+ (R00787, EC 1.7.1.4). Catalysed by nitrite reductase [NAD(P)H] small subunit: nirD (SAPIG2452); nitrite reductase [NAD(P)H] large subunit: nirB (SAPIG2453). Alternatively: Ammonia + 3 NADP+ + 2 H2O <=> Nitrite + 3 NADPH + 3 H+ (R00789, EC 1.7.1.4). Catalysed by nitrite reductase [NAD(P)H] small subunit: nirD; nitrite reductase [NAD(P)H] large subunit: nirB.

Further reactions
Nitric oxide => Nitrous oxide. 2 Nitric oxide + 2 Ferrocytochrome c + 2 H+ <=> Nitrous oxide + 2 Ferricytochrome c + H2O (R00294, EC 1.7.2.5). Catalysed by nitric oxide reductase subunit B: SAPIG0277.
Nitrate => Nitrite. Nitrate + Hydroquinone <=> Nitrite + Quinone + H2O (R09497, EC 1.7.5.1). Catalysed by nitrate reductase / nitrite oxidoreductase, alpha subunit: SAPIG2450; nitrate reductase / nitrite oxidoreductase, beta subunit: narH; nitrate reductase gamma subunit: narI.
Carbamoyl phosphate => Carbamate. ATP + Carbamate <=> ADP + Carbamoyl phosphate (R01395, EC 2.7.2.2). Catalysed by carbamate kinase: arcC (SAPIG1164), arcC (SAPIG2682).
Ammonia => L-Glutamine. ATP + L-Glutamate + Ammonia <=> ADP + Orthophosphate + L-Glutamine (R00253, EC 6.3.1.2). Catalysed by glutamine synthetase: glnA (SAPIG1311).
L-Glutamate <=> Ammonia. L-Glutamate + NAD+ + H2O <=> 2-Oxoglutarate + Ammonia + NADH + H+ (R00243, EC 1.4.1.2). Catalysed by glutamate dehydrogenase: SAPIG0941.
L-Glutamate <=> Ammonia. L-Glutamate + NADP+ + H2O <=> 2-Oxoglutarate + Ammonia + NADPH + H+ (R00248, EC 1.4.1.13). Catalysed by glutamate synthase (NADPH) large chain: SAPIG0537; glutamate synthase (NADPH) small chain: SAPIG0538.
L-Glutamine => L-Glutamate. 2 L-Glutamate + NADP+ <=> L-Glutamine + 2-Oxoglutarate + NADPH + H+ (R00114, EC 1.4.1.13). Catalysed by glutamate synthase (NADPH) large chain: SAPIG0537; glutamate synthase (NADPH) small chain: SAPIG0538.
2-Nitropropane => Nitrite. Ethylnitronate + Oxygen + Reduced FMN <=> Acetaldehyde + Nitrite + FMN + H2O (R00025, EC 1.13.12.16). Catalysed by nitronate monooxygenase: SAPIG0904.

Name of this pathway: Nitrogen metabolism - Staphylococcus aureus subsp. aureus ST398 (MRSA)
KEGG pathway sug00910
Class: Metabolism > Energy metabolism
